One subsystem of Path2Models BMID000000142016, a genome-scale metabolic model of Sulfolobus islandicus (strain Y.N.15.51 / Yellowstone #2): 8 reactions and 11 genes.
The model assigns no subsystems; reactions are grouped by the KEGG pathway of their KEGG reaction, so a group may be only a fragment of its pathway. Arrows are two-way because the pipeline did not curate directions.

1. D-glyceraldehyde-3-phosphate aldose-ketose-isomerase, EC 5.3.1.1
   glycerone phosphate <-> D-glyceraldehyde 3-phosphate  (intracellular)
   Genes: tpiA [YN1551_3085] or MetaCyc_GHVO_3185_MONOMER

2. 1D-myo-inositol-3-phosphate lyase (isomerizing), EC 5.5.1.4
   beta-D-glucose 6-phosphate(2-) <-> 1D-myo-inositol 3-phosphate(2-)  (intracellular)
   Genes: YN1551_RS05045 [YN1551_1038] or YN1551_RS07455 [YN1551_1529] or MetaCyc_GHVO_1074_MONOMER or MetaCyc_GHVO_1587_MONOMER

3. 1D-myo-Inositol 3-phosphate phosphohydrolase, EC 3.1.3.25
   H2O + 1D-myo-inositol 3-phosphate(2-) <-> myo-inositol + phosphate  (intracellular)
   Genes: YN1551_RS13500 [YN1551_2817] or MetaCyc_GHVO_2916_MONOMER

4. 1D-myo-Inositol 4-phosphate phosphohydrolase, EC 3.1.3.25
   H2O + 1D-myo-inositol 4-phosphate(2-) <-> myo-inositol + phosphate  (intracellular)
   Genes: YN1551_RS13500 [YN1551_2817]

5. 1D-myo-Inositol 1-phosphate phosphohydrolase, EC 3.1.3.25
   H2O + 1D-myo-inositol 1-phosphate(2-) <-> myo-inositol + phosphate  (intracellular)
   Genes: YN1551_RS13500 [YN1551_2817] or MetaCyc_GHVO_2916_MONOMER

6. 1-Phosphatidyl-D-myo-inositol inositolphosphohydrolase, EC 3.1.4.3, 4.6.1.13
   H2O + a 1-phosphatidyl-1D-myo-inositol <-> 1,2-diacyl-sn-glycerol + 1D-myo-inositol 1-phosphate(2-)  (intracellular)
   Genes: YN1551_RS11105 [YN1551_2296]

7. 3-Oxopropanoate:NAD+ oxidoreductase (decarboxylating, CoA-acetylating), EC 1.2.1.-, 1.2.1.18, 1.2.1.27
   CoA + 3-oxopropanoate + NAD(+) <-> NADH(2-) + CO(2) + acetyl-CoA(4-)  (intracellular)
   Genes: YN1551_RS12785 [YN1551_2665] or MetaCyc_GHVO_2759_MONOMER

8. 3-Oxopropanoate:NADP+ oxidoreductase (decarboxylating, CoA-acetylating), EC 1.2.1.-, 1.2.1.18
   CO(2) + acetyl-CoA(4-) + NADPH <-> CoA + 3-oxopropanoate + NADP(+)  (intracellular)
   Genes: YN1551_RS12785 [YN1551_2665]

Genes: tpiA, MetaCyc_GHVO_3185_MONOMER, YN1551_RS12785, MetaCyc_GHVO_2759_MONOMER, YN1551_RS13500, MetaCyc_GHVO_2916_MONOMER, YN1551_RS05045, YN1551_RS07455, MetaCyc_GHVO_1074_MONOMER, MetaCyc_GHVO_1587_MONOMER, YN1551_RS11105

Subsystem: Inositol phosphate metabolism